2-Acyl-sn-glycero-3-phosphoglycerol (N-C18:0) metabolism (SMP0678823)

Organism: Bacteroides caccae
Category: Metabolite Pathway / Metabolic
Propagated by homology from SMP0653541

Description:
The metabolism of 1-Acyl-sn-glycero-3-phosphoethanolamine compounds represents a tightly coordinated sequence of biosynthetic and degradative processes that connect lipid metabolism with central carbon pathways such as glycolysis. The pathway typically begins with the formation of glycerol 3-phosphate, generated through the NADPH-dependent reduction of dihydroxyacetone phosphate (DHAP) by glycerol-3-phosphate dehydrogenase, linking the lipid pathway to glycolytic intermediates. This glycerol 3-phosphate then serves as a foundational scaffold for phospholipid biosynthesis. In the first acylation step, glycerol-3-phosphate acyltransferase transfers an acyl group from a corresponding acyl-CoA (such as lauroyl-, myristoyl-, or palmitoyl-CoA) to the sn-1 position, producing a lysophosphatidic acid (LysoPA) species. A second acyl chain, typically unsaturated, is added at the sn-2 position by 1-acylglycerol-3-phosphate O-acyltransferase, forming a fully acylated phosphatidic acid (PA). This PA is then activated by CDP-diglyceride synthetase using cytidine triphosphate (CTP) to yield CDP-diacylglycerol (CDP-DG), a key intermediate in the biosynthesis of phospholipids. Through the action of phosphatidylserine synthase, L-serine is incorporated to form phosphatidylserine (PS), which is subsequently decarboxylated by phosphatidylserine decarboxylase to produce phosphatidylethanolamine (PE). This PE can then undergo N-acylation of its ethanolamine headgroup, catalyzed by phospholipase A1, which transfers an additional acyl group (often saturated) from an acyl-CoA to form 1-Acyl-sn-glycero-3-phosphoethanolamine (N-acyl-PE). At this point, the N-acyl-PE molecule may function as a membrane-associated signaling or structural lipid. However, it can also be routed back into central metabolism. Glycerophosphoryl diester phosphodiesterase hydrolyzes the compound to yield 1-acyl-sn-glycerol 3-phosphate, ethanolamine, and a proton. The liberated ethanolamine is further catabolized by ethanolamine ammonia-lyase, which converts it into acetaldehyde and ammonia. Acetaldehyde is then oxidized by acetaldehyde dehydrogenase in the presence of NAD⁺ and Coenzyme A to form acetyl-CoA, a core metabolic intermediate that feeds directly into the TCA cycle or glycolysis via the acetyl-CoA.